One subsystem of P1_D9 (Mvgnu/glyclact), a genome-scale metabolic model of an organism or community that the file does not name: 24 reactions and 2 genes.
The model file names no subsystems; reactions are grouped by the subsystem or pathway that their identifiers have in BiGG, VMH, KEGG or MetaCyc, so a group may be only a fragment of its pathway.

1. Acetolactate synthase, EC 2.2.1.6
   (S)-2-Acetolactate + Thiamine diphosphate ⇌ Hydroxy ethyl Thiamin diphosphate + Pyruvate  (cytosol)

2. Aminopeptidase
   Gly asn L + H2O ⇌ L-Asparagine + Glycine  (cytosol)
   Genes: CLLMHNFB_02261

3. Aminopeptidase
   Gly asp L + H2O ⇌ L-Aspartate + Glycine  (cytosol)
   Genes: CLLMHNFB_02261

4. Aminopeptidase
   Ala L asp L + H2O ⇌ L-Alanine + L-Aspartate  (cytosol)
   Genes: CLLMHNFB_02261

5. Aminopeptidase
   Ala-Gln + H2O ⇌ L-Alanine + L-Glutamine  (cytosol)
   Genes: CLLMHNFB_02261

6. Aminopeptidase
   H2O + H+ + Met L ala L C8H16N2O3S ⇌ L-Alanine + L-Methionine  (cytosol)
   Genes: CLLMHNFB_02261

7. Aminopeptidase
   Ala-L-Thr-L + H2O ⇌ L-Alanine + L-Threonine  (cytosol)
   Genes: CLLMHNFB_02261

8. Aminopeptidase
   L-alanylglycine + H2O ⇌ L-Alanine + Glycine  (cytosol)
   Genes: CLLMHNFB_02261

9. Aminopeptidase
   Ala L glu L + H2O ⇌ L-Alanine + L-Glutamate  (cytosol)
   Genes: CLLMHNFB_02261

10. Aminopeptidase
   Ala-Leu + H2O ⇌ L-Alanine + L-Leucine  (cytosol)
   Genes: CLLMHNFB_02261

11. Aminopeptidase
   Ala-His + H2O ⇌ L-Alanine + L-Histidine  (cytosol)
   Genes: CLLMHNFB_02261

12. Gly-Leu aminopeptidase
   Gly-Leu + H2O ⇌ Glycine + L-Leucine + H+  (cytosol)
   Genes: CLLMHNFB_02261

13. Aminopeptidase
   Gly-Gln + H2O ⇌ L-Glutamine + Glycine  (cytosol)
   Genes: CLLMHNFB_02261

14. Aminopeptidase
   Gly glu L + H2O ⇌ L-Glutamate + Glycine  (cytosol)
   Genes: CLLMHNFB_02261

15. Aminopeptidase
   Gly-Met + H2O ⇌ Glycine + L-Methionine  (cytosol)
   Genes: CLLMHNFB_02261

16. Gly-Cys aminopeptidase
   Gly-Cys + H2O ⇌ L-Cysteine + Glycine + H+  (cytosol)
   Genes: CLLMHNFB_02261

17. Gly-Phe aminopeptidase
   Gly-Phe + H2O ⇌ Glycine + L-Phenylalanine + H+  (cytosol)
   Genes: CLLMHNFB_02261

18. Gly-Try aminopeptidase
   Gly-Tyr + H2O ⇌ Glycine + L-Tyrosine + H+  (cytosol)
   Genes: CLLMHNFB_02261

19. Aminopeptidase
   Gly pro L C7H12N2O3 + H2O → Glycine + H+ + L-Proline  (cytosol)
   Genes: CLLMHNFB_02261

20. Aminopeptidase
   H2O + Lysine-glutamine-glycine tripeptide → L-Glutamate + Glycine + L-Lysine  (cytosol)
   Genes: CLLMHNFB_02261

21. Aminopeptidase
   Glycine-glycine-glutamine tripeptide + H2O → L-Glutamine + 2 Glycine  (cytosol)
   Genes: CLLMHNFB_02261

22. Aminopeptidase
   H2O + Serine-glutamine-glycine tripeptide → L-Glutamate + Glycine + L-Serine  (cytosol)
   Genes: CLLMHNFB_02261

23. Cystathionine gamma-lyase
   O-Acetyl-L-serine + L-Homocysteine → Acetate + L-Cystathionine + H+  (cytosol)
   Genes: CLLMHNFB_00153

24. 3-phosphoshikimate 1-carboxyvinyltransferase
   Phosphoenolpyruvate + Shikimate 5-phosphate ⇌ 5-O-(1-Carboxyvinyl)-3-phosphoshikimate + Phosphate  (cytosol)

Genes: CLLMHNFB_02261, CLLMHNFB_00153

Subsystem: Amino Acid Metabolism